Folate biosynthesis in Belliella baltica DSM 15883
Subsystem of KBase model GCF_000265405.1, a genome-scale metabolic model of Belliella baltica DSM 15883. It holds 16 reactions and 13 genes.
The model file names no subsystems; reactions are grouped by the subsystem or pathway that their identifiers have in BiGG, VMH, KEGG or MetaCyc, so a group may be only a fragment of its pathway.

reaction | equation | compartment | EC | gene rule | PMID
5,6,7,8-tetrahydrobiopterin:NAD+ oxidoreductase | NADH + H+ + Dihydrobiopterin <-> NAD + Tetrahydrobiopterin | cytosol | 1.5.1.34, 1.6.99.7 | BELBA_RS09745 | -
5,6,7,8-tetrahydrobiopterin:NADP+ oxidoreductase | NADPH + H+ + Dihydrobiopterin <-> NADP + Tetrahydrobiopterin | cytosol | 1.5.1.34 | BELBA_RS09745 | -
chorismate:L-glutamine aminotransferase | L-Glutamine + Chorismate <-> L-Glutamate + ADC | cytosol | 2.6.1.85 | (BELBA_RS16680 and BELBA_RS07235) or (BELBA_RS16680 and BELBA_RS07235) or BELBA_RS16905 | -
7,8-dihydropteroate:L-glutamate ligase (ADP-forming) | ATP + L-Glutamate + Dihydropteroate -> ADP + Phosphate + H+ + Dihydrofolate | cytosol | 6.3.2.12, 6.3.2.17 | BELBA_RS14740 | -
Tetrahydrofolate:L-glutamate gamma-ligase (ADP-forming) | ATP + L-Glutamate + Tetrahydrofolate -> ADP + Phosphate + H+ + THF-L-glutamate | cytosol | 6.3.2.17 | BELBA_RS14740 | -
4-amino-4-deoxychorismate pyruvate-lyase | ADC -> Pyruvate + H+ + ABEE | cytosol | 4.1.3.38 | BELBA_RS10400 | -
2-amino-4-hydroxy-6-hydroxymethyl-7,8-dihydropteridine-diphosphate:4-aminobenzoate 2-amino-4-hydroxydihydropteridine-6-methenyltransferase | ABEE + 2-Amino-4-hydroxy-6-hydroxymethyl-7-8-dihydropteridinediphosphate -> PPi + H+ + Dihydropteroate | cytosol | 2.5.1.15 | BELBA_RS00790 | -
2-amino-4-hydroxy-6-hydroxymethyl-7,8-dihydropteridine:4-aminobenzoate 2-amino-4-hydroxydihydropteridine-6-methenyltransferase | ABEE + 6-hydroxymethyl dihydropterin <-> H2O + Dihydropteroate | cytosol | 2.5.1.15 | BELBA_RS00790 | -
GTP 8,9-hydrolase | H2O + GTP -> Formamidopyrimidine nucleoside triphosphate | cytosol | 3.5.4.16 | BELBA_RS00970 | -
formamidopyrimidine nucleoside triphosphate amidohydrolase | H2O + Formamidopyrimidine nucleoside triphosphate <-> Formate + H+ + 2,5-Diaminopyrimidine nucleoside triphosphate | cytosol | 3.5.4.16 | BELBA_RS00970 | -
2,5-Diaminopyrimidine nucleoside triphosphate mutase | 2,5-Diaminopyrimidine nucleoside triphosphate <-> 2,5-Diamino-6-(5'-triphosphoryl-3',4'-trihydroxy-2'-oxopentyl)- amino-4-oxopyrimidine | cytosol | 3.5.4.16 | BELBA_RS00970 | -
2-Amino-4-hydroxy-6-(erythro-1,2,3-trihydroxypropyl) dihydropteridine triphosphate hydrolase | 2,5-Diamino-6-(5'-triphosphoryl-3',4'-trihydroxy-2'-oxopentyl)- amino-4-oxopyrimidine -> H2O + 7,8-Dihydroneopterin 3'-triphosphate | cytosol | 3.5.4.16 | BELBA_RS00970 | -
2-amino-4-hydroxy-6-(erythro-1,2,3-trihydroxypropyl) dihydropteridine triphosphate lyase | 7,8-Dihydroneopterin 3'-triphosphate <-> Triphosphate + 6-Pyruvoyltetrahydropterin | cytosol | 4.2.3.12 | BELBA_RS00975 and BELBA_RS01170 | -
2-Amino-4-hydroxy-6-(erythro-1,2,3-trihydroxypropyl) dihydropteridine triphosphate phosphohydrolase (alkaline optimum) | 3 H2O + 7,8-Dihydroneopterin 3'-triphosphate -> 3 Phosphate + 3 H+ + Dihydroneopterin | cytosol | 3.1.3.1 | BELBA_RS01750 | -
2-amino-4-hydroxy-6-(D-erythro-1,2,3-trihydroxypropyl)-7,8-dihydropteridine glycolaldehyde-lyase | Dihydroneopterin <-> Glycolaldehyde + 6-hydroxymethyl dihydropterin | cytosol | 4.1.2.25 | BELBA_RS10205 | -
ATP:2-amino-4-hydroxy-6-hydroxymethyl-7,8-dihydropteridine 6'-pyrophosphotransferase | ATP + 6-hydroxymethyl dihydropterin <-> AMP + H+ + 2-Amino-4-hydroxy-6-hydroxymethyl-7-8-dihydropteridinediphosphate | cytosol | 2.7.6.3 | BELBA_RS09240 | -

Genes: BELBA_RS00790, BELBA_RS10205, BELBA_RS00970, BELBA_RS09240, BELBA_RS00975, BELBA_RS01170, BELBA_RS01750, BELBA_RS09745, BELBA_RS10400, BELBA_RS16680, BELBA_RS07235, BELBA_RS16905, BELBA_RS14740